Caprolactam degradation - Salmonella enterica subsp. enterica serovar Javiana
KEGG pathway senj00930
Organism: Salmonella enterica subsp. enterica serovar Javiana (Prokaryotes > Bacteria > Enterobacteria > Salmonella)
Genes are placed on KEGG's reference pathway by orthology. The organism may not use every step.
Class: Metabolism > Xenobiotics biodegradation and metabolism

## Reactions
  5-Carboxy-2-pentenoyl-CoA => (3S)-3-Hydroxyadipyl-CoA. 5-Carboxy-2-pentenoyl-CoA + H2O <=> (3S)-3-Hydroxyadipyl-CoA (R06942, EC 4.2.1.17). Catalysed by 3-hydroxyacyl-CoA dehydrogenase / enoyl-CoA hydratase / 3-hydroxybutyryl-CoA epimerase: fadJ (CFSAN001992_21645); 3-hydroxyacyl-CoA dehydrogenase / enoyl-CoA hydratase / 3-hydroxybutyryl-CoA epimerase / enoyl-CoA isomerase: fadB (CFSAN001992_13770).
  (3S)-3-Hydroxyadipyl-CoA => 3-Oxoadipyl-CoA. (3S)-3-Hydroxyadipyl-CoA + NAD+ <=> 3-Oxoadipyl-CoA + NADH + H+ (R06941, EC 1.1.1.35). Catalysed by 3-hydroxyacyl-CoA dehydrogenase / enoyl-CoA hydratase / 3-hydroxybutyryl-CoA epimerase: fadJ; 3-hydroxyacyl-CoA dehydrogenase / enoyl-CoA hydratase / 3-hydroxybutyryl-CoA epimerase / enoyl-CoA isomerase: fadB.
